Lactobacillus camelliae DSM 22697 = JCM 13995 (Tjmoutinho/Lactobacillus): Pantothenate and CoA biosynthesis
Organism: Lacticaseibacillus camelliae DSM 22697 = JCM 13995
11 reactions and 8 genes.
The model file names no subsystems; reactions are grouped by the subsystem or pathway that their identifiers have in BiGG, VMH, KEGG or MetaCyc, so a group may be only a fragment of its pathway.

reaction | equation | compartment | EC | gene rule | PMID
ATP:pantothenate 4'-phosphotransferase | ATP + PAN ⇌ ADP + H+ + 4-phosphopantothenate | cytosol | 2.7.1.33 | 1423730_._3_._peg_._242 or 1423730_._3_._peg_._242 | -
(R)-4'-Phosphopantothenate:L-cysteine ligase | CTP + L-Cysteine + 4-phosphopantothenate → PPi + CMP + 2 H+ + (R)-4'-Phosphopantothenoyl-L-cysteine | cytosol | 6.3.2.5 | 1423730_._3_._peg_._1553 | -
ATP:pantothenate 4'-phosphotransferase | ATP + N-Pantothenoylcysteine ⇌ ADP + H+ + (R)-4'-Phosphopantothenoyl-L-cysteine | cytosol | 2.7.1.33 | 1423730_._3_._peg_._242 | -
N-[(R)-4'-Phosphopantothenoyl]-L-cysteine carboxy-lyase | H+ + (R)-4'-Phosphopantothenoyl-L-cysteine → CO2 + Phosphopantetheine | cytosol | 4.1.1.36 | 1423730_._3_._peg_._1553 and 1423730_._3_._peg_._1553 | -
ATP:pantetheine-4'-phosphate adenylyltransferase | ATP + Phosphopantetheine ⇌ PPi + Dephospho-CoA | cytosol | 2.7.7.3 | 1423730_._3_._peg_._2720 | -
ATP:dephospho-CoA 3'-phosphotransferase | ATP + Dephospho-CoA → ADP + CoA + H+ | cytosol | 2.7.1.24 | 1423730_._3_._peg_._3148 or 1423730_._3_._peg_._3360 | -
ATP:pantothenate 4'-phosphotransferase | ATP + Pantetheine ⇌ ADP + H+ + Phosphopantetheine | cytosol | 2.7.1.33, 2.7.1.34 | 1423730_._3_._peg_._242 | -
(R)-4'-Phosphopantothenate:L-cysteine ligase | ATP + L-Cysteine + 4-phosphopantothenate → PPi + AMP + 2 H+ + (R)-4'-Phosphopantothenoyl-L-cysteine | cytosol | 6.3.2.5, 6.3.2.51 | 1423730_._3_._peg_._1553 | -
(R)-Pantoate:NADP+ 2-oxidoreductase | NADP + Pantoate ⇌ NADPH + H+ + 2-Dehydropantoate | cytosol | 1.1.1.169 | 1423730_._3_._peg_._1775 or 1423730_._3_._peg_._1775 | -
5,10-Methylenetetrahydrofolate:3-methyl-2-oxobutanoate hydroxymethyltransferase | H2O + 3-Methyl-2-oxobutanoate + 5-10-Methylenetetrahydrofolate ⇌ Tetrahydrofolate + 2-Dehydropantoate | cytosol | 2.1.2.11 | 1423730_._3_._peg_._3380 or 1423730_._3_._peg_._3381 | -
CoA:apo-[acyl-carrier-protein] pantetheinephosphotransferase | CoA + apo-ACP → Adenosine 3-5-bisphosphate + ACP | cytosol | 2.7.8.-, 2.7.8.7 | - | -

Genes: 1423730_._3_._peg_._1553, 1423730_._3_._peg_._3148, 1423730_._3_._peg_._3360, 1423730_._3_._peg_._2720, 1423730_._3_._peg_._242, 1423730_._3_._peg_._1775, 1423730_._3_._peg_._3380, 1423730_._3_._peg_._3381